One subsystem of bin_145 (David-Lee86/min-com-choc), a genome-scale metabolic model of an organism or community that the file does not name: 12 reactions and 13 genes.

1. RXN-16660
   a nascent peptidoglycan with (L-alanyl-γ-D-glutamyl-meso-2,6-diaminopimeloyl-D-alanine) tetrapeptide + a peptidoglycan internal segment with (L-alanyl-γ-D-glutamyl-meso-2,6-diaminopimeloyl-D-alanine) tetrapeptide -> a nascent peptidoglycan with L,D cross links (meso-diaminopimelate containing) + D-alanine  (cytosol)

2. RXN-16690
   a nascent peptidoglycan with L,D cross links (meso-diaminopimelate containing) -> a mature peptidoglycan with L,D cross-links (meso-diaminopimelate containing) + di-trans,octa-cis-undecaprenyl diphosphate + H+  (cytosol)

3. RXN-16665
   a nascent peptidoglycan with (L-alanyl-γ-D-glutamyl-meso-2,6-diaminopimeloyl-D-alanine) tetrapeptide + glycine -> a nascent peptidoglycan with (L-alanyl-γ-D-glutamyl-meso-2,6-diaminopimeloyl-glycine) tetrapeptide + D-alanine  (cytosol)

4. RXN-16691
   a nascent peptidoglycan with (L-alanyl-γ-D-glutamyl-meso-2,6-diaminopimeloyl-glycine) tetrapeptide -> a mature peptidoglycan with (L-alanyl-γ-D-glutamyl-meso-2,6-diaminopimeloyl-glycine) tetrapeptide + H+ + di-trans,octa-cis-undecaprenyl diphosphate  (cytosol)

5. RXN-16685
   a nascent peptidoglycan with (L-alanyl-γ-D-glutamyl-meso-2,6-diaminopimeloyl-D-alanyl-D-alanine) pentapeptide -> a mature peptidoglycan with (L-alanyl-γ-D-glutamyl-meso-2,6-diaminopimeloyl-D-alanyl-D-alanine) pentapeptide + di-trans,octa-cis-undecaprenyl diphosphate + H+  (cytosol)

6. RXN-16688
   a nascent peptidoglycan with (L-alanyl-γ-D-glutamyl-meso-2,6-diaminopimelate) tripeptide -> a mature peptidoglycan with (L-alanyl-γ-D-glutamyl-meso-2,6-diaminopimelate) tripeptide + di-trans,octa-cis-undecaprenyl diphosphate + H+  (cytosol)

7. RXN-16689
   a nascent peptidoglycan with D,D cross-links (meso-diaminopimelate containing) -> a mature peptidoglycan with D,D cross-links (meso-diaminopimelate containing) + di-trans,octa-cis-undecaprenyl diphosphate + H+  (cytosol)

8. RXN-16687
   a nascent peptidoglycan with (L-alanyl-γ-D-glutamyl-meso-2,6-diaminopimeloyl-D-alanine) tetrapeptide -> a mature peptidoglycan (with L-alanyl-γ-D-glutamyl-meso-2,6-diaminopimeloyl-D-alanine tetrapeptide) + di-trans,octa-cis-undecaprenyl diphosphate + H+  (cytosol)

9. RXN-16664
   a nascent peptidoglycan with (L-alanyl-γ-D-glutamyl-meso-2,6-diaminopimeloyl-D-alanine) tetrapeptide + H2O -> a nascent peptidoglycan with (L-alanyl-γ-D-glutamyl-meso-2,6-diaminopimelate) tripeptide + D-alanine  (cytosol)
   Genes: bin_145_contig13_83730_84311_+

10. RXN-16650
   a nascent peptidoglycan with (L-alanyl-γ-D-glutamyl-meso-2,6-diaminopimeloyl-D-alanyl-D-alanine) pentapeptide + β-D-GlcNAc-(1→4)-Mur2Ac(oyl-L-Ala-γ-D-Glu-DAP-D-Ala-D-Ala)-PP-Und -> a nascent peptidoglycan with (L-alanyl-γ-D-glutamyl-meso-2,6-diaminopimeloyl-D-alanyl-D-alanine) pentapeptide + di-trans,octa-cis-undecaprenyl diphosphate  (cytosol)
   Genes: (bin_145_contig25_77827_78639_-) or (bin_145_contig15_60597_60866_+) or (bin_145_contig24_40728_41549_+) or (bin_145_contig24_41957_43306_+) or (bin_145_contig25_78742_79173_-) or (bin_145_contig15_60919_61317_+) or (bin_145_contig25_16908_19406_-) or (bin_145_contig25_77403_77915_-) or (bin_145_contig24_41551_41997_+)

11. RXN-16649
   a nascent peptidoglycan with (L-alanyl-γ-D-glutamyl-meso-2,6-diaminopimeloyl-D-alanyl-D-alanine) pentapeptide + H2O -> a nascent peptidoglycan with (L-alanyl-γ-D-glutamyl-meso-2,6-diaminopimeloyl-D-alanine) tetrapeptide + D-alanine  (cytosol)
   Genes: (bin_145_contig25_77827_78639_-) or (bin_145_contig24_40728_41549_+) or (bin_145_contig24_41957_43306_+) or (bin_145_contig14_80033_80359_+) or (bin_145_contig25_78742_79173_-) or (bin_145_contig14_80468_81172_+) or (bin_145_contig25_16908_19406_-) or (bin_145_contig25_77403_77915_-) or (bin_145_contig24_41551_41997_+) or (bin_145_contig26_53539_55479_+)

12. peptidoglycan transpeptidase (Gram-negative bacteria)
   a peptidoglycan internal segment with (L-alanyl-γ-D-glutamyl-meso-2,6-diaminopimeloyl-D-alanine) tetrapeptide + a nascent peptidoglycan with (L-alanyl-γ-D-glutamyl-meso-2,6-diaminopimeloyl-D-alanyl-D-alanine) pentapeptide -> a nascent peptidoglycan with D,D cross-links (meso-diaminopimelate containing) + D-alanine  (cytosol)
   Genes: (bin_145_contig25_77827_78639_-) or (bin_145_contig24_40728_41549_+) or (bin_145_contig24_41957_43306_+) or (bin_145_contig14_80033_80359_+) or (bin_145_contig25_78742_79173_-) or (bin_145_contig14_80468_81172_+) or (bin_145_contig25_16908_19406_-) or (bin_145_contig25_77403_77915_-) or (bin_145_contig24_41551_41997_+) or (bin_145_contig26_53539_55479_+)

Subsystem: peptidoglycan maturation (meso-diaminopimelate containing)